De Novo Triacylglycerol Biosynthesis TG(a-25:0/a-17:0/i-21:0) (SMP0039196, PW040100)

Organism: Homo sapiens
Category: Metabolic

Summary
A triglyceride (TG, triacylglycerol, TAG, or triacylglyceride) is an ester derived from glycerol and three fatty acids. Triglycerides are the main constituents of body fat in humans and other animals, as well as vegetable fat. They are also present in the blood to enable the bidirectional transference of adipose fat and blood glucose from the liver, and are a major component of human skin oils. (Wikipedia) De novo biosynthesis of triglycerides is also known as the phosphatidic acid pathway, and it is mainly associated with the liver and adipose tissue. All membrane-localized enzymes are coloured dark green in the image. First, dihydroxyacetone phosphate (or glycerone phosphate) from glycolysis is used by the cytosolic enzyme glycerol-3-phosphate dehydrogenase [NAD(+)] to synthesize sn-glycerol 3-phosphate. Second, the mitochondrial outer membrane enzyme glycerol-3-phosphate acyltransferase esterifies an acyl-group to the sn-1 position of sn-glycerol 3-phosphate to form 1-acyl-sn-glycerol 3-phosphate (lysophosphatidic acid or LPA). The next three steps are localized to the endoplasmic reticulum membrane. The enzyme 1-acyl-sn-glycerol-3-phosphate acyltransferase converts LPA into phosphatidic acid (1,2-diacyl-sn-glycerol 3-phosphate) by esterifying an acyl-group to the sn-2 position of the glycerol backbone. Next, magnesium-dependent phosphatidate phosphatase catalyzes the conversion of phosphatidic acid into diacylglycerol. Last, the enzyme diacylglycerol O-acyltransferase synthesizes triacylglycerol from diacylglycerol and a fatty acyl-CoA.

Steps
1. NADH + Dihydroxyacetone phosphate + Hydrogen Ion => NAD + Glycerol 3-phosphate; catalysed by Glycerol-3-phosphate dehydrogenase [NAD(+)], cytoplasmic (GPD1)
2. Anteisopentacosanoyl-CoA + Glycerol 3-phosphate => Coenzyme A + LPA(a-25:0/0:0); catalysed by Glycerol-3-phosphate acyltransferase 1, mitochondrial (GPAM)
3. LPA(a-25:0/0:0) + Anteisoheptadecanoyl-CoA => Coenzyme A + PA(a-25:0/a-17:0); catalysed by 1-acyl-sn-glycerol-3-phosphate acyltransferase alpha (AGPAT1)
4. PA(a-25:0/a-17:0) + Water => DG(a-25:0/a-17:0/0:0) + Phosphate; catalysed by Phosphatidate phosphatase LPIN1 (LPIN1)
5. DG(a-25:0/a-17:0/0:0) + Isoheneicosanoyl-CoA => Coenzyme A + TG(a-25:0/a-17:0/i-21:0); catalysed by Diacylglycerol O-acyltransferase 1 (DGAT1)

Linked pathways
Glycolysis via Dihydroxyacetone phosphate

Proteins
Glycerol-3-phosphate acyltransferase 1, mitochondrial (GPAM, Q9HCL2); Glycerol-3-phosphate dehydrogenase [NAD(+)], cytoplasmic (GPD1, P21695); 1-acyl-sn-glycerol-3-phosphate acyltransferase alpha (AGPAT1, Q99943); Diacylglycerol O-acyltransferase 1 (DGAT1, O75907); Phosphatidate phosphatase LPIN1 (LPIN1, Q14693)

Metabolites
Anteisoheptadecanoyl-CoA; Anteisopentacosanoyl-CoA; Coenzyme A; DG(a-25:0/a-17:0/0:0); Dihydroxyacetone phosphate; Glycerol 3-phosphate; Hydrogen Ion; Isoheneicosanoyl-CoA; LPA(a-25:0/0:0); NAD; NADH; PA(a-25:0/a-17:0); Phosphate; TG(a-25:0/a-17:0/i-21:0); Water

References
PMID 18238778, PMID 21873652, PMID 16214399, PMID 8944226, PMID 24549054, PMID 7772607, PMID 14702039, PMID 17974005